Glycerophospholipid metabolism in Bacillus cereus VDM034 (part 1 of 2)
Subsystem of AGORA2 Bacillus cereus VDM034, a genome-scale metabolic model of Bacillus cereus VDM034, version 2.01. It holds 202 reactions and 86 genes.

- 14-methyl-hexa-decanoyl-ACP + Coenzyme A <=> acyl carrier protein + fa12coa,Anteiso-C17:0 CoA Anteisoheptadecanoyl-CoA in the cytosol. 14-methyl-hexa-decanoyl-ACP[acyl-carrier-protein] transferase (EC 2.3.1.180), encoded by IKO_RS15430 or IKO_RS06600 or IKO_RS06615 or WP_002190506.1. MetaNetX MNXR53361.
- 2-methylbutanoyl-CoA(4-) + acyl carrier protein <=> 2-methylbutanoyl-ACP,2-methylbutyryl-ACP + Coenzyme A in the cytosol. 2-methylbutanoyl-CoA[acyl-carrier-protein] transferase (EC 2.3.1.180), encoded by WP_002190506.1 or IKO_RS06600 or IKO_RS15430 or IKO_RS06615. MetaNetX MNXR53357.
- 12-methyl-tetra-decanoyl-ACP + Coenzyme A <=> acyl carrier protein + fa4coa,Anteiso-C15:0 CoA Anteisopentadecanoyl-CoA in the cytosol. 12-methyl-tetra-decanoyl-ACP[acyl-carrier-protein] transferase (EC 2.3.1.180), encoded by WP_002190506.1 or IKO_RS06615 or IKO_RS06600 or IKO_RS15430. MetaNetX MNXR53360.
- acyl carrier protein + isobutyryl-CoA(4-) <=> 2-methylpropionyl-ACP,isobutyryl-ACP + Coenzyme A in the cytosol. 2-methylpropionyl-CoA[acyl-carrier-protein] transferase (EC 2.3.1.180), encoded by WP_002190506.1 or IKO_RS06600 or IKO_RS15430 or IKO_RS06615. MetaNetX MNXR53359.
- 14-methyl-pentadecanoyl-ACP + Coenzyme A <=> acyl carrier protein + fa6coa,Iso-C16:0 CoA Isohexadecanoyl-CoA in the cytosol. 14-methyl-pentadecanoyl-ACP[acyl-carrier-protein] transferase (EC 2.3.1.180), encoded by WP_002190506.1 or IKO_RS06615 or IKO_RS15430 or IKO_RS06600. MetaNetX MNXR53365.
- 15-methyl-hexa-decanoyl-ACP + Coenzyme A <=> acyl carrier protein + fa11coa, Iso-C17:0 CoA Isoheptadecanoyl-CoA in the cytosol. 15-methyl-hexa-decanoyl-ACP[acyl-carrier-protein] transferase (EC 2.3.1.180), encoded by WP_002190506.1 or IKO_RS15430 or IKO_RS06600 or IKO_RS06615. MetaNetX MNXR53363.
- 13-methyl-tetra-decanoyl-ACP + Coenzyme A <=> acyl carrier protein + fa3coa,Iso-C15:0 CoA Isopentadecanoyl-CoA in the cytosol. 13-methyl-tetra-decanoyl-ACP[acyl-carrier-protein] transferase (EC 2.3.1.180), encoded by WP_002190506.1 or IKO_RS06600 or IKO_RS15430 or IKO_RS06615. MetaNetX MNXR53362.
- 12-methyl-tridecanoyl-ACP + Coenzyme A <=> acyl carrier protein + fa1coa,Iso-C14:0 CoA Isotetradecanoyl-CoA in the cytosol. 12-methyl-tridecanoyl-ACP[acyl-carrier-protein] transferase (EC 2.3.1.180), encoded by IKO_RS15430 or IKO_RS06600 or IKO_RS06615 or WP_002190506.1. MetaNetX MNXR53364.
- acyl carrier protein + Isovaleryl-CoA <=> 3-methylbutanoyl-ACP,isovaleryl-ACP + Coenzyme A in the cytosol. 3-methylbutanoyl-CoA[acyl-carrier-protein] transferase (EC 2.3.1.180), encoded by WP_002190506.1 or IKO_RS06615 or IKO_RS06600 or IKO_RS15430. MetaNetX MNXR53358.
- Coenzyme A + Palmitoyl-ACP (n-C16:0ACP) <=> acyl carrier protein + Palmitoyl-CoA (n-C16:0CoA) in the cytosol. hexadecanoyl-ACP[acyl-carrier-protein] transferase (EC 2.3.1.180), encoded by IKO_RS06600 or IKO_RS15430 or IKO_RS06615 or WP_002190506.1. MetaNetX MNXR78083.
- Coenzyme A + Octadecanoyl-ACP (n-C18:0ACP) <=> acyl carrier protein + Stearoyl-CoA (n-C18:0CoA) in the cytosol. stearyl-ACP[acyl-carrier-protein] transferase (EC 2.3.1.180), encoded by IKO_RS06615 or IKO_RS06600 or IKO_RS15430 or WP_002190506.1. MetaNetX MNXR53368.
- Coenzyme A + Myristoyl-ACP (n-C14:0ACP) <=> acyl carrier protein + Tetradecanoyl-CoA (n-C14:0CoA) in the cytosol. tetradecanoyl-ACP[acyl-carrier-protein] transferase (EC 2.3.1.180), encoded by WP_002190506.1 or IKO_RS06615 or IKO_RS06600 or IKO_RS15430. MetaNetX MNXR53366.
- 1-tetradecanoyl-sn-glycerol 3-phosphate + Tetradecanoyl-CoA (n-C14:0CoA) => Coenzyme A + 1,2-ditetradecanoyl-sn-glycerol 3-phosphate in the cytosol. myristoyl-1-acylglycerol-3-phosphate O-acyltransferase (EC 2.3.1.51), encoded by IKO_RS26305 or IKO_RS08090 or WP_002189495.1 or WP_002191729.1. MetaNetX MNXR94333.
- CTP + proton + 1,2-ditetradecanoyl-sn-glycerol 3-phosphate => CDP-1,2-ditetradecanoylglycerol + Diphosphate in the cytosol. CDP-diacylglycerol synthetase (n-C14:0) (EC 2.7.7.41), encoded by WP_002088171.1 or IKO_RS15280. MetaNetX MNXR82152.
- CDP-1,2-ditetradecanoylglycerol + Glycerol 3-phosphate => CMP + proton + Phosphatidylglycerophosphate (ditetradecanoyl, n-C14:0) in the cytosol. Phosphatidylglycerol synthase (n-C14:0) (EC 2.7.8.5), encoded by WP_002014596.1 or IKO_RS15085. MetaNetX MNXR69693.
- Water + Phosphatidylglycerophosphate (ditetradecanoyl, n-C14:0) => Phosphatidylglycerol (ditetradecanoyl, n-C14:0) + hydrogenphosphate in the cytosol. phosphatidylglycerol phosphate phosphatase (n-C14:0) (EC 3.1.3.27), encoded by WP_002015902.1 or (IKO_RS03935 or IKO_RS08380 or IKO_RS19875). MetaNetX MNXR94243.
- 2 Phosphatidylglycerol (ditetradecanoyl, n-C14:0) <=> cardiolipin (tetratetradecanoyl, n-C14:0) + Glycerol in the cytosol. myristoyl-cardiolipin synthase (EC 2.7.8.-), encoded by IKO_RS06005 or IKO_RS00645 or IKO_RS22725 or IKO_RS02365 or IKO_RS07300 or WP_002188559.1 or IKO_RS03395. MetaNetX MNXR94338.
- 2 Phosphatidylglycerol (dihexadecanoyl, n-C16:0) <=> cardiolipin (tetrahexadecanoyl, n-C16:0) + Glycerol in the cytosol. palmitoyl-cardiolipin synthase (EC 2.7.8.-), encoded by WP_002188559.1 or IKO_RS03395 or IKO_RS07300 or IKO_RS02365 or IKO_RS22725 or IKO_RS00645 or IKO_RS06005. MetaNetX MNXR80553.
- 2 Phosphatidylglycerol (dioctadecanoyl, n-C18:0) <=> cardiolipin (tetraoctadecanoyl, n-C18:0) + Glycerol in the cytosol. stearoyl-cardiolipin synthase (EC 2.7.8.-), encoded by IKO_RS07300 or WP_002188559.1 or IKO_RS03395 or IKO_RS00645 or IKO_RS06005 or IKO_RS22725 or IKO_RS02365. MetaNetX MNXR80555.
- 2 Phosphatidylglycerol (12-methyl-tetradecanoyl, anteiso-C15) <=> cardiolipin (12-methyl-tetradecanoyl, anteiso-C15) + Glycerol in the cytosol. anteisopentadecanoyl-cardiolipin synthase (EC 2.7.8.-), encoded by IKO_RS00645 or IKO_RS06005 or IKO_RS22725 or IKO_RS02365 or IKO_RS07300 or WP_002188559.1 or IKO_RS03395. MetaNetX MNXR80560.
- 2 Phosphatidylglycerol (14-methyl-hexadecanoyl, anteiso-C17) <=> cardiolipin (14-methyl-hexadecanoyl, anteiso-C17) + Glycerol in the cytosol. anteisoheptadecanoyl-cardiolipin synthase (EC 2.7.8.-), encoded by IKO_RS02365 or IKO_RS06005 or IKO_RS00645 or IKO_RS22725 or WP_002188559.1 or IKO_RS03395 or IKO_RS07300. MetaNetX MNXR80557.
- 2 Phosphatidylglycerol (12-methyltridecanoyl, iso-C14) <=> cardiolipin (12-methyl-tridecanoyl, iso-C14) + Glycerol in the cytosol. isotetradecanoyl-cardiolipin synthase (EC 2.7.8.-), encoded by IKO_RS02365 or IKO_RS22725 or IKO_RS00645 or IKO_RS06005 or WP_002188559.1 or IKO_RS03395 or IKO_RS07300. MetaNetX MNXR80558.
- 2 Phosphatidylglycerol (13-methyltetradecanoyl, iso-C15) <=> cardiolipin (13-methyl-tetradecanoyl, iso-C15) + Glycerol in the cytosol. isopentadecanoyl-cardiolipin synthase (EC 2.7.8.-), encoded by IKO_RS22725 or IKO_RS06005 or IKO_RS00645 or IKO_RS02365 or IKO_RS07300 or WP_002188559.1 or IKO_RS03395. MetaNetX MNXR80559.
- 2 Phosphatidylglycerol (14-methylpentadecanoyl, iso-C16) <=> cardiolipin (14-methyl-pentadecanoyl, iso-C16) + Glycerol in the cytosol. isohexadecanoyl-cardiolipin synthase (EC 2.7.8.-), encoded by IKO_RS00645 or IKO_RS06005 or IKO_RS22725 or IKO_RS02365 or IKO_RS07300 or IKO_RS03395 or WP_002188559.1. MetaNetX MNXR80561.
- 2 Phosphatidylglycerol (15-methyl-hexadecanoyl, iso-C17) <=> cardiolipin (15-methyl-hexadecanoyl, iso-C17) + Glycerol in the cytosol. isoheptadecanoyl-cardiolipin synthase (EC 2.7.8.-), encoded by IKO_RS07300 or WP_002188559.1 or IKO_RS03395 or IKO_RS22725 or IKO_RS00645 or IKO_RS06005 or IKO_RS02365. MetaNetX MNXR80556.
- ATP + Glycerol => ADP + Glycerol 3-phosphate + proton in the cytosol. Glycerol Kinase (EC 2.7.1.30), encoded by IKO_RS02615 or WP_002188617.1. Rhea 21647; KEGG R00847; MetaNetX MNXR100348.
- Dodecanoyl-ACP (n-C12:0ACP) + Glycerol 3-phosphate => 1-acyl-sn-glycerol 3-phosphate(2-) + acyl carrier protein in the cytosol. glycerol-3-phosphate acyltransferase (C12:0) (EC 2.3.1.15), encoded by (WP_002085555.1 or WP_002014306.1) or (IKO_RS15435 and IKO_RS14205). MetaNetX MNXR55513.
- 1-acyl-sn-glycerol 3-phosphate(2-) + Dodecanoyl-ACP (n-C12:0ACP) => acyl carrier protein + 1,2-didodecanoyl-sn-glycerol 3-phosphate in the cytosol. 1-tetradecanoyl-sn-glycerol 3-phosphate O-acyltransferase (n-C12:0) (EC 2.3.1.51), encoded by WP_002189495.1 or WP_002191729.1 or IKO_RS26305 or IKO_RS08090. MetaNetX MNXR68311.
- CTP + proton + 1,2-didodecanoyl-sn-glycerol 3-phosphate => CDP-1,2-didodecanoylglycerol + Diphosphate in the cytosol. CDP-diacylglycerol synthetase (n-C12:0) (EC 2.7.7.41), encoded by IKO_RS15280 or WP_002088171.1. MetaNetX MNXR68647.
- CDP-1,2-didodecanoylglycerol + Glycerol 3-phosphate => CMP + proton + Phosphatidylglycerophosphate (didodecanoyl, n-C12:0) in the cytosol. Phosphatidylglycerol synthase (n-C12:0) (EC 2.7.8.5), encoded by IKO_RS15085 or WP_002014596.1. MetaNetX MNXR69692.
- Water + Phosphatidylglycerophosphate (didodecanoyl, n-C12:0) => Phosphatidylglycerol (didodecanoyl, n-C12:0) + hydrogenphosphate in the cytosol. phosphatidylglycerol phosphate phosphatase (n-C14:0) (EC 3.1.3.27), encoded by WP_002015902.1 or (IKO_RS03935 or IKO_RS08380 or IKO_RS19875). MetaNetX MNXR69680.
- CDP-1,2-didodecanoylglycerol + L-serine => CMP + proton + phosphatidylserine (didodecanoyl, n-C12:0) in the cytosol. Phosphatidylserine syntase (n-C12:0) (EC 2.7.8.8), encoded by IKO_RS09870 or WP_002011698.1 or IKO_RS04575 or WP_002085344.1. MetaNetX MNXR69812.
- proton + phosphatidylserine (didodecanoyl, n-C12:0) => Carbon dioxide + phosphatidylethanolamine (didodecanoyl, n-C12:0) in the cytosol. Phosphatidylserine decarboxylase (n-C12:0) (EC 4.1.1.65), encoded by IKO_RS17895. MetaNetX MNXR84034.
- 1-acyl-sn-glycerol 3-phosphate(2-) + Water => laurate + Glycerol 3-phosphate + proton in the cytosol. Lysophospholipase L1 (2-acylglycerophosphotidate, n-C12:0) (EC 3.1.1.5), encoded by IKO_RS06270 or IKO_RS19865. MetaNetX MNXR3269.
- Glycerol 3-phosphate + Myristoyl-ACP (n-C14:0ACP) => 1-tetradecanoyl-sn-glycerol 3-phosphate + acyl carrier protein in the cytosol. glycerol-3-phosphate acyltransferase (C14:0) (EC 2.3.1.15), encoded by (WP_002085555.1 or WP_002014306.1) or (IKO_RS14205 and IKO_RS15435). MetaNetX MNXR69065.
- 1-tetradecanoyl-sn-glycerol 3-phosphate + Myristoyl-ACP (n-C14:0ACP) => acyl carrier protein + 1,2-ditetradecanoyl-sn-glycerol 3-phosphate in the cytosol. 1-tetradecanoyl-sn-glycerol 3-phosphate O-acyltransferase (n-C14:0) (EC 2.3.1.51), encoded by IKO_RS08090 or IKO_RS26305 or WP_002189495.1 or WP_002191729.1. MetaNetX MNXR81582.
- 1-tetradecanoyl-sn-glycerol 3-phosphate + Water => Glycerol 3-phosphate + proton + tetradecanoate (n-C14:0) in the cytosol. Lysophospholipase L1 (2-acylglycerophosphotidate, n-C14:0) (EC 3.1.1.5), encoded by IKO_RS06270 or IKO_RS19865. MetaNetX MNXR3270.
- Glycerol 3-phosphate + cis-tetradec-7-enoyl-[acyl-carrier protein] (n-C14:1) => 1-tetradec-7-enoyl-sn-glycerol 3-phosphate + acyl carrier protein in the cytosol. glycerol-3-phosphate acyltransferase (C14:1) (EC 2.3.1.15), encoded by (WP_002014306.1 or WP_002085555.1) or (IKO_RS15435 and IKO_RS14205). MetaNetX MNXR69066.
- 1-tetradec-7-enoyl-sn-glycerol 3-phosphate + cis-tetradec-7-enoyl-[acyl-carrier protein] (n-C14:1) => acyl carrier protein + 1,2-ditetradec-7-enoyl-sn-glycerol 3-phosphate in the cytosol. 1-tetradec-7-enoyl-sn-glycerol 3-phosphate O-acyltransferase (n-C14:1) (EC 2.3.1.51), encoded by IKO_RS26305 or IKO_RS08090 or WP_002191729.1 or WP_002189495.1. MetaNetX MNXR68313.
- CTP + proton + 1,2-ditetradec-7-enoyl-sn-glycerol 3-phosphate => CDP-1,2-ditetradec-7-enoylglycerol + Diphosphate in the cytosol. CDP-diacylglycerol synthetase (n-C14:1) (EC 2.7.7.41), encoded by WP_002088171.1 or IKO_RS15280. MetaNetX MNXR68649.
- CDP-1,2-ditetradec-7-enoylglycerol + Glycerol 3-phosphate => CMP + proton + Phosphatidylglycerophosphate (ditetradec-7-enoyl, n-C14:1) in the cytosol. Phosphatidylglycerol synthase (n-C14:1) (EC 2.7.8.5), encoded by IKO_RS15085 or WP_002014596.1. MetaNetX MNXR69694.
- Water + Phosphatidylglycerophosphate (ditetradec-7-enoyl, n-C14:1) => Phosphatidylglycerol (ditetradec-7-enoyl, n-C14:1) + hydrogenphosphate in the cytosol. phosphatidylglycerol phosphate phosphatase (n-C14:1) (EC 3.1.3.27), encoded by WP_002015902.1 or (IKO_RS19875 or IKO_RS08380 or IKO_RS03935). MetaNetX MNXR94244.
- CDP-1,2-ditetradec-7-enoylglycerol + L-serine => CMP + proton + phosphatidylserine (ditetradec-7-enoyl, n-C14:1) in the cytosol. Phosphatidylserine syntase (n-C14:1) (EC 2.7.8.8), encoded by IKO_RS04575 or WP_002085344.1 or WP_002011698.1 or IKO_RS09870. MetaNetX MNXR69814.
- proton + phosphatidylserine (ditetradec-7-enoyl, n-C14:1) => Carbon dioxide + phosphatidylethanolamine (ditetradec-7-enoyl, n-C14:1) in the cytosol. Phosphatidylserine decarboxylase (n-C14:1) (EC 4.1.1.65), encoded by IKO_RS17895. MetaNetX MNXR94266.
- 1-tetradec-7-enoyl-sn-glycerol 3-phosphate + Water => Glycerol 3-phosphate + proton + tetradecenoate (n-C14:1) in the cytosol. Lysophospholipase L1 (2-acylglycerophosphotidate, n-C14:1) (EC 3.1.1.5), encoded by IKO_RS06270 or IKO_RS19865. MetaNetX MNXR69333.
- Glycerol 3-phosphate + Palmitoyl-ACP (n-C16:0ACP) => 1-hexadecanoyl-sn-glycerol 3-phosphate + acyl carrier protein in the cytosol. glycerol-3-phosphate acyltransferase (C16:0) (EC 2.3.1.15), encoded by (WP_002085555.1 or WP_002014306.1) or (IKO_RS14205 and IKO_RS15435). MetaNetX MNXR69067.
- 1-hexadecanoyl-sn-glycerol 3-phosphate + Palmitoyl-CoA (n-C16:0CoA) => Coenzyme A + 1,2-dihexadecanoyl-sn-glycerol 3-phosphate in the cytosol. palmitoyl-1-acylglycerol-3-phosphate O-acyltransferase (EC 2.3.1.51), encoded by IKO_RS08090 or IKO_RS26305 or WP_002189495.1 or WP_002191729.1. MetaNetX MNXR94332.
- CTP + proton + 1,2-dihexadecanoyl-sn-glycerol 3-phosphate => CDP-1,2-dihexadecanoylglycerol + Diphosphate in the cytosol. CDP-diacylglycerol synthetase (n-C16:0) (EC 2.7.7.41), encoded by WP_002088171.1 or IKO_RS15280. MetaNetX MNXR82153.
- CDP-1,2-dihexadecanoylglycerol + Glycerol 3-phosphate => CMP + proton + Phosphatidylglycerophosphate (dihexadecanoyl, n-C16:0) in the cytosol. Phosphatidylglycerol synthase (n-C16:0) (EC 2.7.8.5), encoded by WP_002014596.1 or IKO_RS15085. MetaNetX MNXR69695.
- Water + Phosphatidylglycerophosphate (dihexadecanoyl, n-C16:0) => Phosphatidylglycerol (dihexadecanoyl, n-C16:0) + hydrogenphosphate in the cytosol. phosphatidylglycerol phosphate phosphatase (n-C16:0) (EC 3.1.3.27), encoded by WP_002015902.1 or (IKO_RS03935 or IKO_RS08380 or IKO_RS19875). MetaNetX MNXR69683.
- CDP-1,2-dihexadecanoylglycerol + L-serine => CMP + proton + phosphatidylserine (dihexadecanoyl, n-C16:0) in the cytosol. Phosphatidylserine syntase (n-C16:0) (EC 2.7.8.8), encoded by WP_002011698.1 or IKO_RS09870 or WP_002085344.1 or IKO_RS04575. MetaNetX MNXR69815.
- proton + phosphatidylserine (dihexadecanoyl, n-C16:0) => Carbon dioxide + phosphatidylethanolamine (dihexadecanoyl, n-C16:0) in the cytosol. Phosphatidylserine decarboxylase (n-C16:0) (EC 4.1.1.65), encoded by IKO_RS17895. MetaNetX MNXR69804.
- 1-hexadecanoyl-sn-glycerol 3-phosphate + Palmitoyl-ACP (n-C16:0ACP) => acyl carrier protein + 1,2-dihexadecanoyl-sn-glycerol 3-phosphate in the cytosol. 1-hexadecanoyl-sn-glycerol 3-phosphate O-acyltransferase (n-C16:0) (EC 2.3.1.51), encoded by WP_002191729.1 or WP_002189495.1 or IKO_RS26305 or IKO_RS08090. MetaNetX MNXR81583.
- 1-hexadecanoyl-sn-glycerol 3-phosphate + Water => Glycerol 3-phosphate + proton + Hexadecanoate (n-C16:0) in the cytosol. Lysophospholipase L1 (2-acylglycerophosphotidate, n-C16:0) (EC 3.1.1.5), encoded by IKO_RS19865 or IKO_RS06270. MetaNetX MNXR69334.
- Glycerol 3-phosphate + cis-hexadec-9-enoyl-[acyl-carrier protein] (n-C16:1) => 1-hexadec-9-enoyl-sn-glycerol 3-phosphate + acyl carrier protein in the cytosol. glycerol-3-phosphate acyltransferase (C16:1) (EC 2.3.1.15), encoded by (WP_002014306.1 or WP_002085555.1) or (IKO_RS15435 and IKO_RS14205). MetaNetX MNXR82925.
- 1-hexadec-9-enoyl-sn-glycerol 3-phosphate + cis-hexadec-9-enoyl-[acyl-carrier protein] (n-C16:1) => acyl carrier protein + 1,2-dihexadec-9-enoyl-sn-glycerol 3-phosphate in the cytosol. 1-hexadec-7-enoyl-sn-glycerol 3-phosphate O-acyltransferase (n-C16:1) (EC 2.3.1.51), encoded by IKO_RS08090 or IKO_RS26305 or WP_002189495.1 or WP_002191729.1. MetaNetX MNXR81585.
- CTP + proton + 1,2-dihexadec-9-enoyl-sn-glycerol 3-phosphate => CDP-1,2-dihexadec-9-enoylglycerol + Diphosphate in the cytosol. CDP-diacylglycerol synthetase (n-C16:1) (EC 2.7.7.41), encoded by IKO_RS15280 or WP_002088171.1. MetaNetX MNXR68652.
- CDP-1,2-dihexadec-9-enoylglycerol + Glycerol 3-phosphate => CMP + proton + Phosphatidylglycerophosphate (dihexadec-9-enoyl, n-C16:1) in the cytosol. Phosphatidylglycerol synthase (n-C16:1) (EC 2.7.8.5), encoded by WP_002014596.1 or IKO_RS15085. MetaNetX MNXR69697.
- Water + Phosphatidylglycerophosphate (dihexadec-9-enoyl, n-C16:1) => Phosphatidylglycerol (dihexadec-9-enoyl, n-C16:1) + hydrogenphosphate in the cytosol. phosphatidylglycerol phosphate phosphatase (n-C16:1) (EC 3.1.3.27), encoded by WP_002015902.1 or (IKO_RS03935 or IKO_RS08380 or IKO_RS19875). MetaNetX MNXR69685.
- CDP-1,2-dihexadec-9-enoylglycerol + L-serine => CMP + proton + phosphatidylserine (dihexadec-9-enoyl, n-C16:1) in the cytosol. Phosphatidylserine syntase (n-C16:1) (EC 2.7.8.8), encoded by WP_002011698.1 or IKO_RS09870 or IKO_RS04575 or WP_002085344.1. MetaNetX MNXR69816.
- proton + phosphatidylserine (dihexadec-9-enoyl, n-C16:1) => Carbon dioxide + phosphatidylethanolamine (dihexadec-9enoyl, n-C16:1) in the cytosol. Phosphatidylserine decarboxylase (n-C16:1) (EC 4.1.1.65), encoded by IKO_RS17895. MetaNetX MNXR84036.
- 1-hexadec-9-enoyl-sn-glycerol 3-phosphate + Water => Glycerol 3-phosphate + proton + Hexadecenoate (n-C16:1) in the cytosol. Lysophospholipase L1 (2-acylglycerophosphotidate, n-C16:1) (EC 3.1.1.5), encoded by IKO_RS19865 or IKO_RS06270. MetaNetX MNXR80380.
- Glycerol 3-phosphate + Octadecanoyl-ACP (n-C18:0ACP) => 1-octadecanoyl-sn-glycerol 3-phosphate + acyl carrier protein in the cytosol. glycerol-3-phosphate acyltransferase (C18:0) (EC 2.3.1.15), encoded by (WP_002085555.1 or WP_002014306.1) or (IKO_RS15435 and IKO_RS14205). MetaNetX MNXR82926.
- 1-octadecanoyl-sn-glycerol 3-phosphate + Stearoyl-CoA (n-C18:0CoA) => Coenzyme A + 1,2-dioctadecanoyl-sn-glycerol 3-phosphate in the cytosol. stearoyl-1-acylglycerol-3-phosphate O-acyltransferase (EC 2.3.1.51), encoded by IKO_RS26305 or IKO_RS08090 or WP_002191729.1 or WP_002189495.1. MetaNetX MNXR94334.
- CTP + proton + 1,2-dioctadecanoyl-sn-glycerol 3-phosphate => CDP-1,2-dioctadecanoylglycerol + Diphosphate in the cytosol. CDP-diacylglycerol synthetase (n-C18:0) (EC 2.7.7.41), encoded by WP_002088171.1 or IKO_RS15280. MetaNetX MNXR82154.
- CDP-1,2-dioctadecanoylglycerol + Glycerol 3-phosphate => CMP + proton + Phosphatidylglycerophosphate (dioctadecanoyl, n-C18:0) in the cytosol. Phosphatidylglycerol synthase (n-C18:0) (EC 2.7.8.5), encoded by IKO_RS15085 or WP_002014596.1. MetaNetX MNXR69698.
- Water + Phosphatidylglycerophosphate (dioctadecanoyl, n-C18:0) => Phosphatidylglycerol (dioctadecanoyl, n-C18:0) + hydrogenphosphate in the cytosol. phosphatidylglycerol phosphate phosphatase (n-C18:0) (EC 3.1.3.27), encoded by WP_002015902.1 or (IKO_RS08380 or IKO_RS19875 or IKO_RS03935). MetaNetX MNXR69686.
- CDP-1,2-dioctadecanoylglycerol + L-serine => CMP + proton + phosphatidylserine (dioctadecanoyl, n-C18:0) in the cytosol. Phosphatidylserine syntase (n-C18:0) (EC 2.7.8.8), encoded by IKO_RS04575 or WP_002085344.1 or IKO_RS09870 or WP_002011698.1. MetaNetX MNXR69817.
- proton + phosphatidylserine (dioctadecanoyl, n-C18:0) => Carbon dioxide + phosphatidylethanolamine (dioctadecanoyl, n-C18:0) in the cytosol. Phosphatidylserine decarboxylase (n-C18:0) (EC 4.1.1.65), encoded by IKO_RS17895. MetaNetX MNXR69806.
- Water + 1,2-dioctadecanoyl-sn-glycerol 3-phosphate => 1,2-Diacyl-sn-glycerol (dioctadecanoyl, n-C18:0) + hydrogenphosphate in the cytosol. Phosphatidate phosphatase (n-C18:0) (EC 3.1.3.4), no gene assigned. MetaNetX MNXR94236.
- 1,2-Diacyl-sn-glycerol (dioctadecanoyl, n-C18:0) + ATP => ADP + proton + 1,2-dioctadecanoyl-sn-glycerol 3-phosphate in the cytosol. diacylglycerol kinase (n-C18:0) (EC 2.7.1.107), encoded by IKO_RS17715 or WP_002010051.1 or WP_002190697.1 or WP_002186949.1. MetaNetX MNXR94183.
- 1-octadecanoyl-sn-glycerol 3-phosphate + Octadecanoyl-ACP (n-C18:0ACP) => acyl carrier protein + 1,2-dioctadecanoyl-sn-glycerol 3-phosphate in the cytosol. 1-octadecanoyl-sn-glycerol 3-phosphate O-acyltransferase (n-C18:0) (EC 2.3.1.51), encoded by WP_002189495.1 or WP_002191729.1 or IKO_RS08090 or IKO_RS26305. MetaNetX MNXR81586.
- 1-octadecanoyl-sn-glycerol 3-phosphate + Water => Glycerol 3-phosphate + proton + octadecanoate (n-C18:0) in the cytosol. Lysophospholipase L1 (2-acylglycerophosphotidate, n-C18:0) (EC 3.1.1.5), encoded by IKO_RS06270 or IKO_RS19865. MetaNetX MNXR69336.
- Glycerol 3-phosphate + cis-octadec-11-enoyl-[acyl-carrier protein] (n-C18:1) => 1-octadec-11-enoyl-sn-glycerol 3-phosphate + acyl carrier protein in the cytosol. glycerol-3-phosphate acyltransferase (C18:1) (EC 2.3.1.15), encoded by (WP_002085555.1 or WP_002014306.1) or (IKO_RS14205 and IKO_RS15435). MetaNetX MNXR82928.
- 1-octadec-11-enoyl-sn-glycerol 3-phosphate + cis-octadec-11-enoyl-[acyl-carrier protein] (n-C18:1) => acyl carrier protein + 1,2-dioctadec-11-enoyl-sn-glycerol 3-phosphate in the cytosol. 1-octadec-7-enoyl-sn-glycerol 3-phosphate O-acyltransferase (n-C18:1) (EC 2.3.1.51), encoded by IKO_RS08090 or IKO_RS26305 or WP_002191729.1 or WP_002189495.1. MetaNetX MNXR81588.
- CTP + proton + 1,2-dioctadec-11-enoyl-sn-glycerol 3-phosphate => CDP-1,2-dioctadec-11-enoylglycerol + Diphosphate in the cytosol. CDP-diacylglycerol synthetase (n-C18:1) (EC 2.7.7.41), encoded by IKO_RS15280 or WP_002088171.1. MetaNetX MNXR68654.
- CDP-1,2-dioctadec-11-enoylglycerol + Glycerol 3-phosphate => CMP + proton + Phosphatidylglycerophosphate (dioctadec-11-enoyl, n-C18:1) in the cytosol. Phosphatidylglycerol synthase (n-C18:1) (EC 2.7.8.5), encoded by WP_002014596.1 or IKO_RS15085. MetaNetX MNXR69699.
- Water + Phosphatidylglycerophosphate (dioctadec-11-enoyl, n-C18:1) => Phosphatidylglycerol (dioctadec-11-enoyl, n-C18:1) + hydrogenphosphate in the cytosol. phosphatidylglycerol phosphate phosphatase (n-C18:1) (EC 3.1.3.27), encoded by WP_002015902.1 or (IKO_RS03935 or IKO_RS08380 or IKO_RS19875). MetaNetX MNXR69687.
- CDP-1,2-dioctadec-11-enoylglycerol + L-serine => CMP + proton + phosphatidylserine (dioctadec-11-enoyl, n-C18:1) in the cytosol. Phosphatidylserine syntase (n-C18:1) (EC 2.7.8.8), encoded by IKO_RS09870 or WP_002011698.1 or WP_002085344.1 or IKO_RS04575. MetaNetX MNXR69818.
- proton + phosphatidylserine (dioctadec-11-enoyl, n-C18:1) => Carbon dioxide + phosphatidylethanolamine (dioctadec-11-enoyl, n-C18:1) in the cytosol. Phosphatidylserine decarboxylase (n-C18:1) (EC 4.1.1.65), encoded by IKO_RS17895. MetaNetX MNXR69807.
- 1-octadec-11-enoyl-sn-glycerol 3-phosphate + Water => Glycerol 3-phosphate + proton + octadecenoate (n-C18:1) in the cytosol. Lysophospholipase L1 (2-acylglycerophosphotidate, n-C18:1) (EC 3.1.1.5), encoded by IKO_RS19865 or IKO_RS06270. MetaNetX MNXR69337.
- fa4coa,Anteiso-C15:0 CoA Anteisopentadecanoyl-CoA + Glycerol 3-phosphate + proton => 1-anteisopentadecanoyl-sn-glycerol 3-phosphate (12-methyl-tetradecanoyl, anteiso-C15) + Coenzyme A in the cytosol. anteisopentadecanoyl-glycerol-3-phosphate O-acyltransferase (EC 2.3.1.15), encoded by (WP_002014306.1 or WP_002085555.1) or (IKO_RS14205 and IKO_RS15435). MetaNetX MNXR28666.
- 1-anteisopentadecanoyl-sn-glycerol 3-phosphate (12-methyl-tetradecanoyl, anteiso-C15) + fa4coa,Anteiso-C15:0 CoA Anteisopentadecanoyl-CoA => Coenzyme A + proton + 1,2-dianteisopentadecanoyl-sn-glycerol 3-phosphate (12-methyl-tetradecanoyl, anteiso-C15) in the cytosol. anteisopentadecanoyl-1-acylglycerol-3-phosphate O-acyltransferase (EC 2.3.1.51), encoded by WP_002191729.1 or WP_002189495.1 or IKO_RS08090 or IKO_RS26305. MetaNetX MNXR28675.
- CTP + proton + 1,2-dianteisopentadecanoyl-sn-glycerol 3-phosphate (12-methyl-tetradecanoyl, anteiso-C15) => CDP-1,2-dianteisopentadecanoylglycerol (12-methyl-tetradecanoyl, anteiso-C15) + Diphosphate in the cytosol. anteisopentadecanoyl-phosphatidate cytidylyltransferase (EC 2.7.7.41), encoded by IKO_RS15280 or WP_002088171.1. MetaNetX MNXR80505.
- CDP-1,2-dianteisopentadecanoylglycerol (12-methyl-tetradecanoyl, anteiso-C15) + Glycerol 3-phosphate => CMP + proton + Phosphatidylglycerophosphate (12-methyl-tetradecanoyl, anteiso-C15) in the cytosol. anteisopentadecanoyl-CDPdiacylglycerolsn-glycerol-3-phosphate 3-phosphatidyltransferase (EC 2.7.8.5), encoded by IKO_RS15085 or WP_002014596.1. MetaNetX MNXR28720.
- Water + Phosphatidylglycerophosphate (12-methyl-tetradecanoyl, anteiso-C15) => Phosphatidylglycerol (12-methyl-tetradecanoyl, anteiso-C15) + hydrogenphosphate in the cytosol. anteisopentadecanoyl-Phosphatidylglycerophosphate phosphohydrolase (EC 3.1.3.27), encoded by WP_002015902.1 or (IKO_RS08380 or IKO_RS19875 or IKO_RS03935). MetaNetX MNXR28726.
- CDP-1,2-dianteisopentadecanoylglycerol (12-methyl-tetradecanoyl, anteiso-C15) + L-serine => CMP + proton + Phosphatidylserine (12-methyl-tetradecanoyl, anteiso-C15) in the cytosol. anteisopentadecanoyl-CDPdiacylglycerol-serine O-phosphatidyltransferase (EC 2.7.8.8), encoded by IKO_RS09870 or WP_002011698.1 or WP_002085344.1 or IKO_RS04575. MetaNetX MNXR28687.
- proton + Phosphatidylserine (12-methyl-tetradecanoyl, anteiso-C15) => Carbon dioxide + Phosphatidylethanolamine (12-methyl-tetradecanoyl, anteiso-C15) in the cytosol. anteisopentadecanoyl-phosphatidylserine decarboxylase (EC 4.1.1.65), encoded by IKO_RS17895. MetaNetX MNXR28693.
- fa12coa,Anteiso-C17:0 CoA Anteisoheptadecanoyl-CoA + Glycerol 3-phosphate => 1-anteisoheptadecanoyl-sn-glycerol 3-phosphate (14-methyl-hexadecanoyl, anteiso-C17) + Coenzyme A in the cytosol. anteisoheptadecanoyl-glycerol-3-phosphate O-acyltransferase (EC 2.3.1.15), encoded by (WP_002014306.1 or WP_002085555.1) or (IKO_RS15435 and IKO_RS14205). MetaNetX MNXR28663.
- 1-anteisoheptadecanoyl-sn-glycerol 3-phosphate (14-methyl-hexadecanoyl, anteiso-C17) + fa12coa,Anteiso-C17:0 CoA Anteisoheptadecanoyl-CoA => Coenzyme A + 1,2-dianteisoheptadecanoyl-sn-glycerol 3-phosphate (14-methyl-hexadecanoyl, anteiso-C17) in the cytosol. anteisoheptadecanoyl-1-acylglycerol-3-phosphate O-acyltransferase (EC 2.3.1.51), encoded by IKO_RS26305 or IKO_RS08090 or WP_002191729.1 or WP_002189495.1. MetaNetX MNXR28671.
- CTP + proton + 1,2-dianteisoheptadecanoyl-sn-glycerol 3-phosphate (14-methyl-hexadecanoyl, anteiso-C17) => CDP-1,2-dianteisoheptadecanoylglycerol (14-methyl-hexadecanoyl, anteiso-C17) + Diphosphate in the cytosol. anteisoheptadecanoyl-phosphatidate cytidylyltransferase (EC 2.7.7.41), encoded by IKO_RS15280 or WP_002088171.1. MetaNetX MNXR80502.
- CDP-1,2-dianteisoheptadecanoylglycerol (14-methyl-hexadecanoyl, anteiso-C17) + Glycerol 3-phosphate => CMP + proton + Phosphatidylglycerophosphate (14-methyl-hexadecanoyl, anteiso-C17) in the cytosol. anteisoheptadecanoyl-CDPdiacylglycerolsn-glycerol-3-phosphate 3-phosphatidyltransferase (EC 2.7.8.5), encoded by IKO_RS15085 or WP_002014596.1. MetaNetX MNXR28717.
- Water + Phosphatidylglycerophosphate (14-methyl-hexadecanoyl, anteiso-C17) => Phosphatidylglycerol (14-methyl-hexadecanoyl, anteiso-C17) + hydrogenphosphate in the cytosol. anteisoheptadecanoyl-Phosphatidylglycerophosphate phosphohydrolase (EC 3.1.3.27), encoded by WP_002015902.1 or (IKO_RS08380 or IKO_RS19875 or IKO_RS03935). MetaNetX MNXR28723.
- CDP-1,2-dianteisoheptadecanoylglycerol (14-methyl-hexadecanoyl, anteiso-C17) + L-serine => CMP + proton + Phosphatidylserine (14-methyl-hexadecanoyl, anteiso-C17) in the cytosol. anteisoheptadecanoyl-CDPdiacylglycerol-serine O-phosphatidyltransferase (EC 2.7.8.8), encoded by WP_002011698.1 or IKO_RS09870 or IKO_RS04575 or WP_002085344.1. MetaNetX MNXR28684.
- proton + Phosphatidylserine (14-methyl-hexadecanoyl, anteiso-C17) => Carbon dioxide + Phosphatidylethanolamine (14-methyl-hexadecanoyl, anteiso-C17) in the cytosol. anteisoheptadecanoyl-phosphatidylserine decarboxylase (EC 4.1.1.65), encoded by IKO_RS17895. MetaNetX MNXR28690.
- Water + 1,2-dianteisoheptadecanoyl-sn-glycerol 3-phosphate (14-methyl-hexadecanoyl, anteiso-C17) => 1,2-Dianteisoheptadecanoyl-sn-glycerol + hydrogenphosphate in the cytosol. anteisoheptadecanoyl-phosphatidic acid phosphatase (EC 3.1.3.4), no gene assigned. MetaNetX MNXR28696.
- 1,2-Dianteisoheptadecanoyl-sn-glycerol + UDPglucose <=> proton + Monoglucosyl-1,2 dianteisoheptadecanoylglycerol + UDP in the cytosol. anteisoheptadecanoyl-UDP-glucosyltransferase (monoglucosyl), encoded by IKO_RS27540. MetaNetX MNXR80529.
- Monoglucosyl-1,2 dianteisoheptadecanoylglycerol + UDPglucose <=> Diglucosyl-1,2 dianteisoheptadecanoylglycerol + proton + UDP in the cytosol. anteisoheptadecanoyl-UDP-glucosyltransferase (diglucosyl), encoded by IKO_RS27540. MetaNetX MNXR80520.
- 1,2-Dianteisoheptadecanoyl-sn-glycerol + ATP => ADP + proton + 1,2-dianteisoheptadecanoyl-sn-glycerol 3-phosphate (14-methyl-hexadecanoyl, anteiso-C17) in the cytosol. anteisoheptadecanoyl-Diacylglycerol kinase (EC 2.7.1.107), encoded by WP_002186949.1 or WP_002190697.1 or WP_002010051.1 or IKO_RS17715. MetaNetX MNXR28711.
- Glycerol 3-phosphate + proton + fa1coa,Iso-C14:0 CoA Isotetradecanoyl-CoA => 1-isotetradecanoyl-sn-glycerol 3-phosphate (12-methyl-tridecanoyl, iso-C14) + Coenzyme A in the cytosol. isotetradecanoyl-glycerol-3-phosphate O-acyltransferase (EC 2.3.1.15), encoded by (WP_002014306.1 or WP_002085555.1) or (IKO_RS14205 and IKO_RS15435). MetaNetX MNXR28664.